AGORA2 Prevotella bivia JCVIHMP010: Arginine and proline metabolism
Organism: Prevotella bivia JCVIHMP010
14 reactions and 5 genes.
Reactions are grouped by the subsystem they have in other AGORA2 strains.

1. 5-deoxyadenosine nuclosidase (5DOAN)
   5-Deoxyadenosine + H2O → 5-deoxyribose + Adenine  (cytoplasm)

2. acetylglutamate kinase (ACGK), EC 2.7.2.8
   N-acetyl-L-glutamate(2-) + ATP → N-acetyl-L-gamma-glutamyl phosphate(3-) + ADP  (cytoplasm)
   MetaNetX MNXR382

3. acetylornithine transaminase (ACOTA), EC 2.6.1.11
   N(2)-acetyl-L-ornithine + 2-Oxoglutarate ⇌ 2-acetamido-5-oxopentanoate + L-glutamate  (cytoplasm)
   MetaNetX MNXR30610

4. glutamate 5-kinase (GLU5K), EC 2.7.2.11
   ATP + L-glutamate → ADP + L-Glutamate 5-phosphate  (cytoplasm)
   MetaNetX MNXR32778

5. glutamate-5-semialdehyde dehydrogenase (G5SD), EC 1.2.1.41
   L-Glutamate 5-phosphate + H+ + NADPH → L-Glutamate 5-semialdehyde + NADP+ + phosphate  (cytoplasm)

6. Adenosylmethionine Decarboxylase (ADMDC), EC 4.1.1.50
   S-Adenosyl-L-methionine + H+ → S-Adenosylmethioninamine + CO2  (cytoplasm)
   Rhea 15984; KEGG R00178; MetaNetX MNXR95455

7. arginine decarboxylase (ARGDC), EC 4.1.1.19
   L-arginine + H+ → agmatinium(2+) + CO2  (cytoplasm)
   Genes: HMPREF0648_RS03740
   MetaNetX MNXR778

8. Agmantine deiminase (AGMD), EC 3.5.3.12
   agmatinium(2+) + H2O → N-Carbamoylputrescine + Ammonium  (cytoplasm)
   Genes: HMPREF0648_RS02970
   MetaNetX MNXR81576

9. agmatinase (AGMT), EC 3.5.3.11
   agmatinium(2+) + H2O → Putrescine + Urea  (cytoplasm)
   MetaNetX MNXR558

10. L-Erythro-4-Hydroxyglutamate:2-Oxoglutarate Aminotransferase (EHGLAT), EC 2.6.1.1
   2-Oxoglutarate + erythro-4-hydroxy-L-glutamate(1-) → 4-hydroxy-2-oxoglutarate(2-) + L-glutamate  (cytoplasm)
   Genes: HMPREF0648_RS05135
   MetaNetX MNXR33771

11. methylthioadenosine nucleosidase (MTAN), EC 3.2.2.16
   5-Methylthioadenosine + H2O → 5-Methylthio-D-ribose + Adenine  (cytoplasm)
   Genes: HMPREF0648_RS07120 and HMPREF0648_RS07120
   MetaNetX MNXR3638

12. Pyrroline-5-Carboxylate Reductase (P5CR), EC 1.5.1.2
   1-Pyrroline-5-carboxylate + 2 H+ + NADPH → NADP+ + L-proline  (cytoplasm)
   Rhea 14112; KEGG R01251; MetaNetX MNXR102302

13. Spermidine acetyltransferase (SPMDAT1), EC 2.3.1.57
   Acetyl-CoA + Spermidine → N(1)-acetylspermidinium(2+) + CoA + H+  (cytoplasm)
   Genes: HMPREF0648_RS06085
   MetaNetX MNXR104491

14. Spermidine acetyltransferase (N8) (SPMDAT2), EC 2.3.1.57, 2.6.1.29
   Acetyl-CoA + Spermidine → CoA + H+ + N(8)-acetylspermidinium(2+)  (cytoplasm)
   Genes: HMPREF0648_RS06085
   MetaNetX MNXR104492

Genes: HMPREF0648_RS02970, HMPREF0648_RS03740, HMPREF0648_RS05135, HMPREF0648_RS07120, HMPREF0648_RS06085